De Novo Triacylglycerol Biosynthesis TG(20:0/20:3(8Z,11Z,14Z)/22:0) (SMP0076248, PW077264)

Organism: Bos taurus
Category: Metabolic

Description:
A triglyceride (TG, triacylglycerol, TAG, or triacylglyceride) is an ester derived from glycerol and three fatty acids. Triglycerides are the main constituents of body fat in humans and other animals, as well as vegetable fat. They are also present in the blood to enable the bidirectional transference of adipose fat and blood glucose from the liver, and are a major component of human skin oils (Wikipedia). De novo biosynthesis of triglycerides is also known as the phosphatidic acid pathway, and it is mainly associated with the liver and adipose tissue. All membrane-localized enzymes are coloured dark green in the image. First, dihydroxyacetone phosphate (or glycerone phosphate) from glycolysis is used by the cytosolic enzyme glycerol-3-phosphate dehydrogenase [NAD(+)] to synthesize sn-glycerol 3-phosphate. Second, the mitochondrial outer membrane enzyme glycerol-3-phosphate acyltransferase esterifies an acyl-group to the sn-1 position of sn-glycerol 3-phosphate to form 1-acyl-sn-glycerol 3-phosphate (lysophosphatidic acid or LPA). The next three steps are localized to the endoplasmic reticulum membrane. The enzyme 1-acyl-sn-glycerol-3-phosphate acyltransferase converts LPA into phosphatidic acid (1,2-diacyl-sn-glycerol 3-phosphate) by esterifying an acyl-group to the sn-2 position of the glycerol backbone. Next, magnesium-dependent phosphatidate phosphatase catalyzes the conversion of phosphatidic acid into diacylglycerol. Last, the enzyme diacylglycerol O-acyltransferase synthesizes triacylglycerol from diacylglycerol and a fatty acyl-CoA.

Reactions and transport:
1. NADH + Dihydroxyacetone phosphate + Hydrogen Ion => NAD + Glycerol 3-phosphate; enzyme: Glycerol-3-phosphate dehydrogenase [NAD(+)], cytoplasmic (GPD1)
2. Eicosanoyl-CoA + Glycerol 3-phosphate => Coenzyme A + LPA(20:0/0:0); enzyme: Dihydroxyacetone phosphate acyltransferase (GNPAT)
3. Transport: LPA(20:0/0:0) [Mitochondrial Outer Membrane] => LPA(20:0/0:0) [Endoplasmic Reticulum Membrane]
4. LPA(20:0/0:0) + Dihomo-gamma-Linolenoyl-CoA => Coenzyme A + PA(20:0/20:3(8Z,11Z,14Z)); enzyme: 1-acyl-sn-glycerol-3-phosphate acyltransferase alpha (AGPAT1)
5. Water + PA(20:0/20:3(8Z,11Z,14Z)) => DG(20:0/20:3(8Z,11Z,14Z)/0:0) + Phosphate; enzyme: Lipin 1 (LPIN1)
6. DG(20:0/20:3(8Z,11Z,14Z)/0:0) + Docosanoyl-CoA => Coenzyme A + TG(20:0/20:3(8Z,11Z,14Z)/22:0); enzyme: Diacylglycerol O-acyltransferase 1 (DGAT1)

Linked pathways:
Glycolysis via Dihydroxyacetone phosphate

Proteins:
Glycerol-3-phosphate dehydrogenase [NAD(+)], cytoplasmic (GPD1, Q5EA88); Dihydroxyacetone phosphate acyltransferase (GNPAT, A4IF87); Lipin 1 (LPIN1, E1BPE8); Diacylglycerol O-acyltransferase 1 (DGAT1, Q8MK44); 1-acyl-sn-glycerol-3-phosphate acyltransferase alpha (AGPAT1, Q95JH2)

Metabolites:
Coenzyme A; DG(20:0/20:3(8Z,11Z,14Z)/0:0); Dihomo-gamma-Linolenoyl-CoA; Dihydroxyacetone phosphate; Docosanoyl-CoA; Eicosanoyl-CoA; Glycerol 3-phosphate; Hydrogen Ion; LPA(20:0/0:0); NAD; NADH; PA(20:0/20:3(8Z,11Z,14Z)); Phosphate; TG(20:0/20:3(8Z,11Z,14Z)/22:0); Water